# Biosynthesis of cofactors - Pediococcus pentosaceus SL4
KEGG pathway ppen01240
Organism: Pediococcus pentosaceus SL4 (Prokaryotes > Bacteria > Bacilli > Pediococcus)
Projected from a reference pathway through KEGG orthologs, so not all of it need apply to this organism.
Class: Pathway map

## Riboflavin biosynthesis, plants and bacteria, GTP => riboflavin/FMN/FAD (module M00125, complete in this genome)
1) GTP => 2,5-Diamino-6-(5-phospho-D-ribosylamino)pyrimidin-4(3H)-one. GTP + 4 H2O <=> Formate + 2,5-Diamino-6-(5-phospho-D-ribosylamino)pyrimidin-4(3H)-one + 2 Orthophosphate (R00425, EC 3.5.4.25). Catalysed by 3,4-dihydroxy 2-butanone 4-phosphate synthase / GTP cyclohydrolase II: T256_08960.
2) 2,5-Diamino-6-(5-phospho-D-ribosylamino)pyrimidin-4(3H)-one => 5-Amino-6-(5'-phosphoribosylamino)uracil. 2,5-Diamino-6-(5-phospho-D-ribosylamino)pyrimidin-4(3H)-one + H2O <=> 5-Amino-6-(5'-phosphoribosylamino)uracil + Ammonia (R03459, EC 3.5.4.26). Catalysed by diaminohydroxyphosphoribosylaminopyrimidine deaminase / 5-amino-6-(5-phosphoribosylamino)uracil reductase: T256_08970.
3) 5-Amino-6-(5'-phosphoribosylamino)uracil => 5-Amino-6-(5'-phospho-D-ribitylamino)uracil. 5-Amino-6-(5'-phospho-D-ribitylamino)uracil + NADP+ <=> 5-Amino-6-(5'-phosphoribosylamino)uracil + NADPH + H+ (R03458, EC 1.1.1.193). Catalysed by diaminohydroxyphosphoribosylaminopyrimidine deaminase / 5-amino-6-(5-phosphoribosylamino)uracil reductase: T256_08970.
4) 5-Amino-6-(5'-phospho-D-ribitylamino)uracil => 5-Amino-6-(1-D-ribitylamino)uracil. 5-Amino-6-(5'-phospho-D-ribitylamino)uracil + H2O <=> 5-Amino-6-(1-D-ribitylamino)uracil + Orthophosphate (R07280, EC 3.1.3.104). Catalysed by 5-amino-6-(5-phospho-D-ribitylamino)uracil phosphatase: T256_04465.
5) New starting compound: D-Ribulose 5-phosphate => L-3,4-Dihydroxybutan-2-one 4-phosphate. D-Ribulose 5-phosphate <=> L-3,4-Dihydroxybutan-2-one 4-phosphate + Formate (R07281, EC 4.1.99.12). Catalysed by 3,4-dihydroxy 2-butanone 4-phosphate synthase / GTP cyclohydrolase II: T256_08960.
6) 5-Amino-6-(1-D-ribitylamino)uracil + L-3,4-Dihydroxybutan-2-one 4-phosphate => 6,7-Dimethyl-8-(D-ribityl)lumazine. 5-Amino-6-(1-D-ribitylamino)uracil + L-3,4-Dihydroxybutan-2-one 4-phosphate <=> 6,7-Dimethyl-8-(D-ribityl)lumazine + 2 H2O + Orthophosphate (R04457, EC 2.5.1.78). Catalysed by 6,7-dimethyl-8-ribityllumazine synthase: T256_08955.
7) 6,7-Dimethyl-8-(D-ribityl)lumazine => Riboflavin. 2 6,7-Dimethyl-8-(D-ribityl)lumazine <=> Riboflavin + 5-Amino-6-(1-D-ribitylamino)uracil (R00066, EC 2.5.1.9). Catalysed by riboflavin synthase: T256_08965.
8) Riboflavin => FMN. ATP + Riboflavin <=> ADP + FMN (R00549, EC 2.7.1.26). Catalysed by riboflavin kinase / FMN adenylyltransferase: T256_04360.
9) FMN => FAD. ATP + FMN <=> Diphosphate + FAD (R00161, EC 2.7.7.2). Catalysed by riboflavin kinase / FMN adenylyltransferase: T256_04360.

## Pyrimidine ribonucleotide biosynthesis, UMP => UDP/UTP,CDP/CTP (module M00052, complete in this genome)
1) UMP <=> UDP. ATP + UMP <=> ADP + UDP (R00158, EC 2.7.4.22). Catalysed by uridylate kinase: pyrH (T256_04290).
2) UDP <=> UTP. ATP + UDP <=> ADP + UTP (R00156, EC 2.7.4.6). Catalysed by nucleoside-diphosphate kinase: T256_05195, T256_08090.
3) UTP => CTP. ATP + UTP + Ammonia <=> ADP + Orthophosphate + CTP (R00571, EC 6.3.4.2). Catalysed by CTP synthase: pyrG (T256_07755). Alternatively: ATP + UTP + L-Glutamine + H2O <=> ADP + Orthophosphate + CTP + L-Glutamate (R00573, EC 6.3.4.2). Catalysed by CTP synthase: pyrG.
4) CTP <=> CDP. ATP + CDP <=> ADP + CTP (R00570, EC 2.7.4.6). Catalysed by nucleoside-diphosphate kinase: T256_05195, T256_08090.

## Coenzyme A biosynthesis, pantothenate => CoA (module M00120, complete in this genome)
1) Pantothenate => D-4'-Phosphopantothenate. ATP + Pantothenate <=> ADP + D-4'-Phosphopantothenate (R03018, EC 2.7.1.33). Catalysed by type I pantothenate kinase: T256_02125.
2) D-4'-Phosphopantothenate => (R)-4'-Phosphopantothenoyl-L-cysteine. CTP + D-4'-Phosphopantothenate + L-Cysteine <=> CMP + Diphosphate + (R)-4'-Phosphopantothenoyl-L-cysteine (R04231, EC 6.3.2.5). Catalysed by phosphopantothenoylcysteine decarboxylase / phosphopantothenate---cysteine ligase: T256_04040.
3) (R)-4'-Phosphopantothenoyl-L-cysteine => Pantetheine 4'-phosphate. (R)-4'-Phosphopantothenoyl-L-cysteine <=> Pantetheine 4'-phosphate + CO2 (R03269, EC 4.1.1.36). Catalysed by phosphopantothenoylcysteine decarboxylase / phosphopantothenate---cysteine ligase: T256_04040.
4) Pantetheine 4'-phosphate => Dephospho-CoA. ATP + Pantetheine 4'-phosphate <=> Diphosphate + Dephospho-CoA (R03035, EC 2.7.7.3). Catalysed by pantetheine-phosphate adenylyltransferase: T256_05670.
5) Dephospho-CoA => CoA. ATP + Dephospho-CoA <=> ADP + CoA (R00130, EC 2.7.1.24). Catalysed by dephospho-CoA kinase: T256_03670.

## Adenine ribonucleotide biosynthesis, IMP => ADP,ATP (module M00049, complete in this genome)
1) IMP => N6-(1,2-Dicarboxyethyl)-AMP. GTP + IMP + L-Aspartate <=> GDP + Orthophosphate + N6-(1,2-Dicarboxyethyl)-AMP (R01135, EC 6.3.4.4). Catalysed by adenylosuccinate synthase: T256_06150.
2) N6-(1,2-Dicarboxyethyl)-AMP => AMP. N6-(1,2-Dicarboxyethyl)-AMP <=> Fumarate + AMP (R01083, EC 4.3.2.2). Catalysed by adenylosuccinate lyase: T256_06145.
3) AMP => ADP. ATP + AMP <=> 2 ADP (R00127, EC 2.7.4.3). Catalysed by adenylate kinase: T256_06905.
4) ADP => ATP. ATP + NDP <=> ADP + Nucleoside triphosphate (R00331, EC 2.7.4.6). Catalysed by nucleoside-diphosphate kinase: T256_05195, T256_08090.

## C1-unit interconversion, prokaryotes (module M00140, complete in this genome)
1) Tetrahydrofolate => 5,10-Methylenetetrahydrofolate. 5,10-Methylenetetrahydrofolate + Glycine + H2O <=> Tetrahydrofolate + L-Serine (R00945, EC 2.1.2.1). Catalysed by glycine hydroxymethyltransferase: glyA (T256_06550).
2) 5,10-Methylenetetrahydrofolate <=> 5,10-Methenyltetrahydrofolate. 5,10-Methylenetetrahydrofolate + NADP+ <=> 5,10-Methenyltetrahydrofolate + NADPH (R01220, EC 1.5.1.5). Catalysed by methylenetetrahydrofolate dehydrogenase (NADP+) / methenyltetrahydrofolate cyclohydrolase: T256_03990.
3) 5,10-Methenyltetrahydrofolate <=> 10-Formyltetrahydrofolate. 5,10-Methenyltetrahydrofolate + H2O <=> 10-Formyltetrahydrofolate + H+ (R01655, EC 3.5.4.9). Catalysed by methylenetetrahydrofolate dehydrogenase (NADP+) / methenyltetrahydrofolate cyclohydrolase: T256_03990.
4) 10-Formyltetrahydrofolate => Tetrahydrofolate. Tetrahydrofolate + Formate + ATP <=> ADP + Orthophosphate + 10-Formyltetrahydrofolate (R00943, EC 6.3.4.3). Catalysed by formate--tetrahydrofolate ligase: T256_04590.

## Pimeloyl-ACP biosynthesis, BioC-BioH pathway, malonyl-ACP => pimeloyl-ACP (module M00572, partly present)
1) Malonyl-[acyl-carrier protein] => Malonyl-[acp] methyl ester. Reaction R09543. No gene is listed for this step.
2) Malonyl-[acp] methyl ester => 3-Ketoglutaryl-[acp] methyl ester. Malonyl-[acp] methyl ester + Malonyl-[acyl-carrier protein] <=> 3-Ketoglutaryl-[acp] methyl ester + CO2 + Acyl-carrier protein (R10115, EC 2.3.1.179). Catalysed by 3-oxoacyl-[acyl-carrier-protein] synthase II: T256_04195.
3) 3-Ketoglutaryl-[acp] methyl ester => 3-Hydroxyglutaryl-[acp] methyl ester. 3-Ketoglutaryl-[acp] methyl ester + NADPH + H+ <=> 3-Hydroxyglutaryl-[acp] methyl ester + NADP+ (R10116, EC 1.1.1.100). Catalysed by 3-oxoacyl-[acyl-carrier protein] reductase: T256_04190, T256_04410, T256_06315.
4) 3-Hydroxyglutaryl-[acp] methyl ester => Enoylglutaryl-[acp] methyl ester. 3-Hydroxyglutaryl-[acp] methyl ester <=> Enoylglutaryl-[acp] methyl ester + H2O (R10117, EC 4.2.1.59). Catalysed by 3-hydroxyacyl-[acyl-carrier-protein] dehydratase: T256_04170, T256_04205.
5) Enoylglutaryl-[acp] methyl ester => Glutaryl-[acp] methyl ester. Enoylglutaryl-[acp] methyl ester + NADPH + H+ <=> Glutaryl-[acp] methyl ester + NADP+ (R10118, EC 1.3.1.10). Catalysed by enoyl-[acyl-carrier protein] reductase I: T256_04225.
6) Glutaryl-[acp] methyl ester => 3-Ketopimeloyl-[acp] methyl ester. Glutaryl-[acp] methyl ester + Malonyl-[acyl-carrier protein] <=> 3-Ketopimeloyl-[acp] methyl ester + CO2 + Acyl-carrier protein (R10119, EC 2.3.1.179). Catalysed by 3-oxoacyl-[acyl-carrier-protein] synthase II: T256_04195.
7) 3-Ketopimeloyl-[acp] methyl ester => 3-Hydroxypimeloyl-[acp] methyl ester. 3-Ketopimeloyl-[acp] methyl ester + NADPH + H+ <=> 3-Hydroxypimeloyl-[acp] methyl ester + NADP+ (R10120, EC 1.1.1.100). Catalysed by 3-oxoacyl-[acyl-carrier protein] reductase: T256_04190, T256_04410, T256_06315.
8) 3-Hydroxypimeloyl-[acp] methyl ester => Enoylpimeloyl-[acp] methyl ester. 3-Hydroxypimeloyl-[acp] methyl ester <=> Enoylpimeloyl-[acp] methyl ester + H2O (R10121, EC 4.2.1.59). Catalysed by 3-hydroxyacyl-[acyl-carrier-protein] dehydratase: T256_04170, T256_04205.
9) Enoylpimeloyl-[acp] methyl ester => Pimeloyl-[acyl-carrier protein] methyl ester. Enoylpimeloyl-[acp] methyl ester + NADPH + H+ <=> Pimeloyl-[acyl-carrier protein] methyl ester + NADP+ (R10122, EC 1.3.1.10). Catalysed by enoyl-[acyl-carrier protein] reductase I: T256_04225.
10) Pimeloyl-[acyl-carrier protein] methyl ester => Pimeloyl-[acyl-carrier protein]. Reaction R09725. No gene is listed for this step.

## De novo pyrimidine biosynthesis, glutamine (+ PRPP) => UMP (module M00051, partly present)
1) L-Glutamine => Carbamoyl phosphate. 2 ATP + L-Glutamine + HCO3- + H2O <=> 2 ADP + Orthophosphate + L-Glutamate + Carbamoyl phosphate (R00575, EC 6.3.5.5). Catalysed by carbamoyl-phosphate synthase large subunit: T256_01670, T256_04615; carbamoyl-phosphate synthase small subunit: T256_01665, T256_04610.
2) Carbamoyl phosphate => N-Carbamoyl-L-aspartate. Carbamoyl phosphate + L-Aspartate <=> Orthophosphate + N-Carbamoyl-L-aspartate (R01397, EC 2.1.3.2). Catalysed by aspartate carbamoyltransferase catalytic subunit: T256_01655.
3) N-Carbamoyl-L-aspartate => (S)-Dihydroorotate. (S)-Dihydroorotate + H2O <=> N-Carbamoyl-L-aspartate (R01993, EC 3.5.2.3). Catalysed by dihydroorotase: T256_01660.
4) (S)-Dihydroorotate => Orotate. (S)-Dihydroorotate + NAD+ <=> Orotate + H+ + NADH (R01869, EC 1.3.1.14). Catalysed by dihydroorotate dehydrogenase (NAD+) catalytic subunit: T256_01675.
5) Orotate + 5-Phospho-alpha-D-ribose 1-diphosphate => Orotidine 5'-phosphate. Orotidine 5'-phosphate + Diphosphate <=> Orotate + 5-Phospho-alpha-D-ribose 1-diphosphate (R01870, EC 2.4.2.10). Catalysed by orotate phosphoribosyltransferase: T256_01650.
6) Orotidine 5'-phosphate => UMP. Orotidine 5'-phosphate <=> UMP + CO2 (R00965, EC 4.1.1.23). Catalysed by orotidine-5'-phosphate decarboxylase: T256_08245.

## Further reactions
* L-Glutamate => L-Glutamyl-tRNA(Glu). tRNA(Glu) + L-Glutamate + ATP <=> L-Glutamyl-tRNA(Glu) + Diphosphate + AMP (R05578, EC 6.1.1.24). Catalysed by nondiscriminating glutamyl-tRNA synthetase: T256_07415.
* Adenylyl-[sulfur-carrier protein] => Thiocarboxy-[sulfur-carrier protein]. [Enzyme]-S-sulfanylcysteine + Adenylyl-[sulfur-carrier protein] + Reduced acceptor <=> AMP + Thiocarboxy-[sulfur-carrier protein] + [Enzyme]-cysteine + Acceptor (R07461, EC 2.8.1.4). Catalysed by tRNA uracil 4-sulfurtransferase: T256_06380.
* 4-Amino-2-methyl-5-(phosphooxymethyl)pyrimidine => 4-Amino-5-hydroxymethyl-2-methylpyrimidine diphosphate. ATP + 4-Amino-2-methyl-5-(phosphooxymethyl)pyrimidine <=> ADP + 4-Amino-5-hydroxymethyl-2-methylpyrimidine diphosphate (R04509, EC 2.7.4.7). Catalysed by hydroxymethylpyrimidine/phosphomethylpyrimidine kinase: T256_01260, T256_03050.
* 4-Amino-5-hydroxymethyl-2-methylpyrimidine diphosphate + 2-(2-Carboxy-4-methylthiazol-5-yl)ethyl phosphate => Thiamin monophosphate. 4-Amino-5-hydroxymethyl-2-methylpyrimidine diphosphate + 2-(2-Carboxy-4-methylthiazol-5-yl)ethyl phosphate <=> Thiamin monophosphate + Diphosphate + CO2 (R10712, EC 2.5.1.3). Catalysed by thiamine-phosphate pyrophosphorylase: T256_03055.
* Nicotinate D-ribonucleotide => Deamino-NAD+. ATP + Nicotinate D-ribonucleotide <=> Diphosphate + Deamino-NAD+ (R03005, EC 2.7.7.18). Catalysed by nicotinate-nucleotide adenylyltransferase: nadD (T256_03750).
* Deamino-NAD+ => NAD+. ATP + Deamino-NAD+ + Ammonia <=> AMP + Diphosphate + NAD+ (R00189, EC 6.3.1.5). Catalysed by NAD+ synthase: nadE (T256_07530).
* D-Fructose 6-phosphate => D-Mannose 6-phosphate. D-Mannose 6-phosphate <=> D-Fructose 6-phosphate (R00772, EC 5.3.1.8). Catalysed by mannose-6-phosphate isomerase: T256_06585.
* Dihydropteroate => Dihydrofolate. ATP + Dihydropteroate + L-Glutamate <=> ADP + Orthophosphate + Dihydrofolate (R02237, EC 6.3.2.12, 6.3.2.17). Catalysed by dihydrofolate synthase / folylpolyglutamate synthase: T256_06365.
* Dihydrofolate <=> Tetrahydrofolate. Tetrahydrofolate + NAD+ <=> Dihydrofolate + NADH + H+ (R00936, EC 1.5.1.3). Catalysed by dihydrofolate reductase: T256_05255.
* Dihydrofolate <=> Tetrahydrofolate. Tetrahydrofolate + NADP+ <=> Dihydrofolate + NADPH + H+ (R00939, EC 1.5.1.3). Catalysed by dihydrofolate reductase: T256_05255.
* D-Glucose 1-phosphate => UDP-glucose. UTP + D-Glucose 1-phosphate <=> Diphosphate + UDP-glucose (R00289, EC 2.7.7.9). Catalysed by UTP--glucose-1-phosphate uridylyltransferase: T256_02330.
* Thiamine => Thiamin diphosphate. ATP + Thiamine <=> AMP + Thiamin diphosphate (R00619, EC 2.7.6.2). Catalysed by thiamine pyrophosphokinase: T256_04080.
* Phylloquinone => Phylloquinol. Phylloquinone + NADH + H+ <=> Phylloquinol + NAD+ (R03816, EC 1.6.5.2). Catalysed by NAD(P)H dehydrogenase (quinone): T256_08710.
* 4-Methyl-5-(2-phosphooxyethyl)thiazole + 4-Amino-5-hydroxymethyl-2-methylpyrimidine diphosphate => Thiamin monophosphate. 4-Amino-5-hydroxymethyl-2-methylpyrimidine diphosphate + 4-Methyl-5-(2-phosphooxyethyl)thiazole <=> Diphosphate + Thiamin monophosphate (R03223, EC 2.5.1.3). Catalysed by thiamine-phosphate pyrophosphorylase: T256_03055.
* Menaquinone => Menaquinol. Menaquinone + H+ + NADH <=> Menaquinol + NAD+ (R02964, EC 1.6.5.2). Catalysed by NAD(P)H dehydrogenase (quinone): T256_08710.
* NAD+ => NADP+. ATP + NAD+ <=> ADP + NADP+ (R00104, EC 2.7.1.23). Catalysed by NAD+ kinase: T256_05925.
* Dihydrofolate <=> Folate. Dihydrofolate + NAD+ <=> Folate + NADH + H+ (R02235, EC 1.5.1.3). Catalysed by dihydrofolate reductase: T256_05255.
* Folate => Tetrahydrofolate. Tetrahydrofolate + 2 NAD+ <=> Folate + 2 NADH + 2 H+ (R00937, EC 1.5.1.3). Catalysed by dihydrofolate reductase: T256_05255.
* Tetrahydrofolate <=> THF-L-glutamate. ATP + Tetrahydrofolate + L-Glutamate <=> ADP + Orthophosphate + THF-L-glutamate (R00942, EC 6.3.2.17). Catalysed by dihydrofolate synthase / folylpolyglutamate synthase: T256_06365.
* Folate => Tetrahydrofolate. Tetrahydrofolate + 2 NADP+ <=> Folate + 2 NADPH + 2 H+ (R00940, EC 1.5.1.3). Catalysed by dihydrofolate reductase: T256_05255.
* Dihydrofolate <=> Folate. Dihydrofolate + NADP+ <=> Folate + NADPH + H+ (R02236, EC 1.5.1.3). Catalysed by dihydrofolate reductase: T256_05255.
* Thiamine => 5-(2-Hydroxyethyl)-4-methylthiazole + 4-Amino-5-hydroxymethyl-2-methylpyrimidine. Thiamine + H2O <=> 4-Amino-5-hydroxymethyl-2-methylpyrimidine + 5-(2-Hydroxyethyl)-4-methylthiazole + H+ (R02133, EC 3.5.99.2). Catalysed by thiaminase (transcriptional activator TenA): T256_03060.
* 4-Amino-5-hydroxymethyl-2-methylpyrimidine => 4-Amino-2-methyl-5-(phosphooxymethyl)pyrimidine. ATP + 4-Amino-5-hydroxymethyl-2-methylpyrimidine <=> ADP + 4-Amino-2-methyl-5-(phosphooxymethyl)pyrimidine (R03471, EC 2.7.1.49). Catalysed by hydroxymethylpyrimidine/phosphomethylpyrimidine kinase: T256_01260, T256_03050.
* 5-(2-Hydroxyethyl)-4-methylthiazole => 4-Methyl-5-(2-phosphooxyethyl)thiazole. ATP + 5-(2-Hydroxyethyl)-4-methylthiazole <=> ADP + 4-Methyl-5-(2-phosphooxyethyl)thiazole (R04448, EC 2.7.1.50). Catalysed by hydroxyethylthiazole kinase: T256_03045.
* Enzyme N6-(dihydrolipoyl)lysine <=> Enzyme N6-(lipoyl)lysine. Enzyme N6-(dihydrolipoyl)lysine + NAD+ <=> Enzyme N6-(lipoyl)lysine + NADH + H+ (R07618, EC 1.8.1.4). Catalysed by dihydrolipoyl dehydrogenase: T256_08720.
* L-Methionine => S-Adenosyl-L-methionine. Orthophosphate + Diphosphate + S-Adenosyl-L-methionine <=> ATP + L-Methionine + H2O (R00177, EC 2.5.1.6). Catalysed by S-adenosylmethionine synthetase: T256_03425.
* Nicotinate => Nicotinate D-ribonucleotide. Nicotinate D-ribonucleotide + Diphosphate + ADP + Orthophosphate <=> Nicotinate + 5-Phospho-alpha-D-ribose 1-diphosphate + ATP + H2O + H+ (R01724, EC 6.3.4.21). Catalysed by nicotinate phosphoribosyltransferase: T256_07535.
* L-Cysteine => [Enzyme]-S-sulfanylcysteine. [Enzyme]-cysteine + L-Cysteine <=> [Enzyme]-S-sulfanylcysteine + L-Alanine (R07460, EC 2.8.1.7). Catalysed by cysteine desulfurase: T256_05780, T256_06385.
* Octanoic acid => [Lipoyl-carrier protein E2]-N6-octanoyl-L-lysine. ATP + Octanoic acid + Lipoyl-carrier protein E2 <=> [Lipoyl-carrier protein E2]-N6-octanoyl-L-lysine + AMP + Diphosphate (R12429, EC 6.3.1.20). Catalysed by lipoate---protein ligase: T256_08740.
* 7,8-Dihydrobiopterin => Tetrahydrobiopterin. Tetrahydrobiopterin + NADP+ <=> 7,8-Dihydrobiopterin + NADPH + H+ (R11765, EC 1.5.1.3). Catalysed by dihydrofolate reductase: T256_05255.
* THF-polyglutamate <=> THF-polyglutamate. ATP + THF-polyglutamate(n) + L-Glutamate <=> ADP + Orthophosphate + THF-polyglutamate(n+1) (R04241, EC 6.3.2.17). Catalysed by dihydrofolate synthase / folylpolyglutamate synthase: T256_06365.

## Modules complete in this genome
* Riboflavin biosynthesis, plants and bacteria, GTP => riboflavin/FMN/FAD (M00125)
* Adenine ribonucleotide biosynthesis, IMP => ADP,ATP (M00049)
* Pyrimidine ribonucleotide biosynthesis, UMP => UDP/UTP,CDP/CTP (M00052)
* C1-unit interconversion, prokaryotes (M00140)
* Coenzyme A biosynthesis, pantothenate => CoA (M00120)
